59505.5 (emmamglass/ProbioticsAndWomensHealth): genome-scale metabolic model of Actinotignum schaalii
File 59505.5.sbml in the GitHub repository emmamglass/ProbioticsAndWomensHealth.

The model has 874 reactions, 950 metabolites and 560 genes. Metabolites by compartment: cytosol 899, extracellular 51.
The model file names no subsystems; reactions are grouped by the subsystem or pathway that their identifiers have in BiGG, VMH, KEGG or MetaCyc, so a group may be only a fragment of its pathway.

Subsystems (reactions, genes):
- Reactions with no subsystem: 87, 63
- Purine metabolism: 62, 68
- Exchange and demand reactions: 52, 0
- Transport: 46, 0
- Fatty acid biosynthesis: 34, 9
- Pyrimidine metabolism: 31, 33
- Glycolysis / Gluconeogenesis: 24, 32
- Cysteine and methionine metabolism: 21, 18
- Pentose and glucuronate interconversions: 18, 20
- Glycine, serine and threonine metabolism: 18, 18
- Galactose metabolism: 18, 15
- Phenylalanine, tyrosine and tryptophan biosynthesis: 17, 23
- Pentose phosphate pathway: 16, 26
- Valine, leucine and isoleucine biosynthesis: 16, 9
- Arginine and proline metabolism: 15, 16
- Fructose and mannose metabolism: 15, 20
- Alanine, aspartate and glutamate metabolism: 13, 16
- Phenylalanine metabolism: 13, 18
- Ubiquinone and other terpenoid-quinone biosynthesis: 13, 12
- Nicotinate and nicotinamide metabolism: 13, 21
- Terpenoid backbone biosynthesis: 13, 9
- Pantothenate and CoA biosynthesis: 13, 11
- Starch and sucrose metabolism: 12, 20
- One carbon pool by folate: 11, 7
- Porphyrin and chlorophyll metabolism: 11, 13
- Lysine biosynthesis: 11, 12
- Folate biosynthesis: 11, 9
- Amino sugar and nucleotide sugar metabolism: 10, 9
- Valine, leucine and isoleucine degradation: 10, 6
- Glyoxylate and dicarboxylate metabolism: 10, 13
- Fatty acid elongation: 8, 2
- Peptidoglycan biosynthesis: 8, 7
- Streptomycin biosynthesis: 7, 12
- Glycerophospholipid metabolism: 7, 8
- Vitamin B6 metabolism: 7, 5
- Selenocompound metabolism: 6, 14
- Methane metabolism: 6, 7
- Glucosinolate biosynthesis: 6, 1
- Pyruvate metabolism: 6, 9
- Riboflavin metabolism: 5, 7
- Drug metabolism - other enzymes: 5, 5
- Glycerolipid metabolism: 5, 7
- Tryptophan metabolism: 5, 4
- Propanoate metabolism: 5, 7
- Tyrosine metabolism: 5, 7
- Limonene and pinene degradation: 5, 3
- Thiamine metabolism: 4, 7
- Fatty Acid Degradation: 4, 8
- Histidine metabolism: 4, 5
- Benzoate degradation: 4, 4
- Arachidonic acid metabolism: 4, 1
- beta-Alanine metabolism: 3, 2
- Sphingolipid metabolism: 3, 7
- D-Glutamine and D-glutamate metabolism: 3, 4
- Biotin metabolism: 3, 2
- Ascorbate and aldarate metabolism: 3, 2
- Chloroalkane and chloroalkene degradation: 3, 8
- Drug metabolism - cytochrome P450: 3, 4
- Butanoate metabolism: 3, 3
- Glutathione metabolism: 3, 2
- Nitrogen metabolism: 2, 5
- D-Alanine metabolism: 2, 4
- Cyanoamino acid metabolism: 2, 3
- Phenylpropanoid biosynthesis: 2, 4
- Butirosin and neomycin biosynthesis: 2, 2
- Aminobenzoate degradation: 2, 5
- Taurine and hypotaurine metabolism: 2, 2
- Naphthalene degradation: 2, 5
- Biosynthesis of ansamycins: 2, 3
- Carbon fixation in photosynthetic organisms: 2, 3
- Caprolactam degradation: 2, 2
- Aminoacyl-tRNA biosynthesis: 2, 3
- Lipoic acid metabolism: 2, 1
- Inositol phosphate metabolism: 2, 2
- Citrate cycle (TCA cycle): 2, 2
- superpathway of phospholipid biosynthesis I (bacteria): 2, 0
- archaetidylserine and archaetidylethanolamine biosynthesis: 2, 0
- glycerol degradation V: 1, 4
- unsaturated, even numbered fatty acid beta-oxidation: 1, 1
- Steroid hormone biosynthesis: 1, 1
- Lysine degradation: 1, 3
- Styrene degradation: 1, 3
- Metabolism of xenobiotics by cytochrome P450: 1, 4
- Retinol metabolism: 1, 4
- fatty acid beta-oxidation II (peroxisome): 1, 1
- N-Glycan biosynthesis: 1, 5
- enterobacterial common antigen biosynthesis: 1, 3
- pyruvate fermentation to acetate and lactate I: 1, 2
- superpathway of cytosolic glycolysis (plants), pyruvate dehydrogenase and TCA cycle: 1, 2
- L-idonate degradation: 1, 1
- Sulfur metabolism: 1, 1
- molybdenum cofactor biosynthesis: 1, 4
- superpathway of seleno-compound metabolism: 1, 1
- Carbon fixation pathways in prokaryotes: 1, 1
- Lipopolysaccharide biosynthesis: 1, 1
- Biosynthesis of unsaturated fatty acids: 1, 3
- cyanate degradation: 1, 1
- Synthesis and degradation of ketone bodies: 1, 1
- Glycosphingolipid biosynthesis - ganglio series: 1, 1
- assimilatory sulfate reduction III: 1, 0
- L-leucine degradation I: 1, 0
- toluene degradation IV (aerobic) (via catechol): 1, 0
- rubber biosynthesis: 1, 0
- trehalose biosynthesis VII: 1, 0
- indole-3-acetate degradation: 1, 0
- iron reduction and absorption: 1, 0
- poly(ribitol phosphate) wall teichoic acid biosynthesis I (B. subtilis): 1, 0
- nitrate reduction I (denitrification): 1, 0
- L-lysine biosynthesis I: 1, 0
- Bisphenol degradation: 1, 0
- Tropane, piperidine and pyridine alkaloid biosynthesis: 1, 0
- nitrate reduction V (assimilatory): 1, 0
- 2-amino-3-carboxymuconate semialdehyde degradation to glutaryl-CoA: 1, 0
- L-lysine degradation XI (mammalian): 1, 0
- orthanilate degradation: 1, 0
- 4-aminophenol degradation: 1, 0
- nitrite-dependent anaerobic methane oxidation: 1, 0
- nitrogen fixation I (ferredoxin): 1, 0
- hydrogen production I: 1, 0
- nitrogen fixation II (flavodoxin): 1, 0

Biomass reaction Biomass Reaction: 0.4 Protein biosynthesis + 0.15 RNA transcription + 0.05 DNA replication + 0.05 Lipid + 0.2 Cell Wall polymer + 0.2 Cofactor Pool + 20 H2O + 20 ATP => Biomass + 20 ADP + 20 Phosphate